One subsystem of MAG4 (Sahak212/metabolic_models), a genome-scale metabolic model of an organism or community that the file does not name: 3 reactions and 1 gene.

1. Acetate:CoA ligase (AMP-forming), EC 6.2.1.1
   ATP + CoA + Acetate -> PPi + H+ + AMP + Acetyl-CoA  (cytosol)
   Genes: contig_4_1006699_1008615

2. ATP:acetate adenylyltransferase, EC 6.2.1.1
   ATP + Acetate -> PPi + Acetyl adenylate  (cytosol)
   Genes: contig_4_1006699_1008615

3. acetyl adenylate:CoA acetyltransferase, EC 6.2.1.1
   CoA + Acetyl adenylate -> H+ + AMP + Acetyl-CoA  (cytosol)
   Genes: contig_4_1006699_1008615

Subsystem: adlupulone and adhumulone biosynthesis